dTDP-N-acetylthomosamine biosynthesis in Klebsiella pneumoniae subsp. pneumoniae HS11286
Subsystem of Klebsiella_pneumoniae_subsp._pneumoniae_HS11286_Metacyc (JunGeng/Microbiota-D3), a genome-scale metabolic model of Klebsiella pneumoniae subsp. pneumoniae HS11286. It holds 4 reactions and 6 genes.

1. glucose-1-phosphate thymidylyltransferase;dTDP-glucose pyrophosphorylase, EC 2.7.7.24
   alpha-D-glucopyranose 1-phosphate + H+ + dTTP -> dTDP-alpha-D-glucose + diphosphate  (system)
   Genes: KPHS_01360 [YP_005224436.1] or KPHS_35570 [YP_005227857.1]

2. dTDP-glucose 4,6-dehydratase;dTDP-D-glucose 4,6-dehydratase;dTDP-glucose-4,6-dehydratase, EC 4.2.1.46
   dTDP-alpha-D-glucose -> dTDP-4-dehydro-6-deoxy-alpha-D-glucopyranose + H2O  (system)
   Genes: KPHS_01350 [YP_005224435.1] or KPHS_35580 [YP_005227858.1]

3. dTDP-4-dehydro-6-deoxy-D-glucose transaminase, EC 2.6.1.59
   2-oxoglutarate + dTDP-4-amino-4,6-dideoxy-alpha-D-galactose <-> dTDP-4-dehydro-6-deoxy-alpha-D-glucopyranose + L-glutamate  (system)
   Genes: KPHS_01380 [YP_005224438.1]

4. dTDP-4-amino-4,6-dideoxy-D-galactose acyltransferase, EC 2.3.1.210
   acetyl-CoA + dTDP-4-amino-4,6-dideoxy-alpha-D-galactose -> CoA + H+ + dTDP-4-acetamido-4,6-dideoxy-alpha-D-galactose  (system)
   Genes: KPHS_01370 [YP_005224437.1]
   Evidence: PMID 16855251